De Novo Triacylglycerol Biosynthesis TG(22:4(7Z,10Z,13Z,16Z)/20:0/20:5(5Z,8Z,11Z,14Z,17Z)) (PW139995)

Organism: Mus musculus
Category: Metabolic
Propagated by homology from PW026131

Description:
A triglyceride (TG, triacylglycerol, TAG, or triacylglyceride) is an ester derived from glycerol and three fatty acids. Triglycerides are the main constituents of body fat in humans and other animals, as well as vegetable fat. They are also present in the blood to enable the bidirectional transference of adipose fat and blood glucose from the liver, and are a major component of human skin oils. (Wikipedia) De novo biosynthesis of triglycerides is also known as the phosphatidic acid pathway, and it is mainly associated with the liver and adipose tissue. All membrane-localized enzymes are coloured dark green in the image. First, dihydroxyacetone phosphate (or glycerone phosphate) from glycolysis is used by the cytosolic enzyme glycerol-3-phosphate dehydrogenase [NAD(+)] to synthesize sn-glycerol 3-phosphate. Second, the mitochondrial outer membrane enzyme glycerol-3-phosphate acyltransferase esterifies an acyl-group to the sn-1 position of sn-glycerol 3-phosphate to form 1-acyl-sn-glycerol 3-phosphate (lysophosphatidic acid or LPA). The next three steps are localized to the endoplasmic reticulum membrane. The enzyme 1-acyl-sn-glycerol-3-phosphate acyltransferase converts LPA into phosphatidic acid (1,2-diacyl-sn-glycerol 3-phosphate) by esterifying an acyl-group to the sn-2 position of the glycerol backbone. Next, magnesium-dependent phosphatidate phosphatase catalyzes the conversion of phosphatidic acid into diacylglycerol. Last, the enzyme diacylglycerol O-acyltransferase synthesizes triacylglycerol from diacylglycerol and a fatty acyl-CoA.

Proteins:
Glycerol-3-phosphate dehydrogenase [NAD(+)], cytoplasmic (Gpd1, P13707); Glycerol-3-phosphate dehydrogenase [NAD(+)], cytoplasmic (Gpd1, Q5DTS5); Glycerol-3-phosphate acyltransferase; 1-acyl-sn-glycerol-3-phosphate acyltransferase

Genes in the diagram:
Gpam, Agpat1, Lpin1, Dgat1

Metabolites:
Adrenoyl-CoA; Coenzyme A; DG(22:4(7Z,10Z,13Z,16Z)/20:0/0:0); Dihydroxyacetone phosphate; Eicosanoyl-CoA; Eicosapentaenoyl-CoA; Glycerol 3-phosphate; Hydrogen Ion; LysoPA(22:4(7Z,10Z,13Z,16Z)/0:0); NAD; NADH; PA(22:4(7Z,10Z,13Z,16Z)/20:0); Phosphate; TG(22:4(7Z,10Z,13Z,16Z)/20:0/20:5(5Z,8Z,11Z,14Z,17Z)); Water

Reactions among these elements:
1. Dihydroxyacetone phosphate + NADH => Glycerol 3-phosphate + NAD; catalyst: Glycerol-3-phosphate dehydrogenase [NAD(+)], cytoplasmic (Gpd1)
2. Adrenoyl-CoA + Glycerol 3-phosphate => Coenzyme A + LysoPA(22:4(7Z,10Z,13Z,16Z)/0:0); catalyst: Glycerol-3-phosphate acyltransferase (Gpam)
3. LysoPA(22:4(7Z,10Z,13Z,16Z)/0:0) + Eicosanoyl-CoA => Coenzyme A + PA(22:4(7Z,10Z,13Z,16Z)/20:0); catalyst: 1-Acyl-sn-glycerol-3-phosphate acyltransferase
4. PA(22:4(7Z,10Z,13Z,16Z)/20:0) + Water => DG(22:4(7Z,10Z,13Z,16Z)/20:0/0:0) + Phosphate; catalyst: Phosphatidate phosphatase
5. DG(22:4(7Z,10Z,13Z,16Z)/20:0/0:0) + Eicosapentaenoyl-CoA => TG(22:4(7Z,10Z,13Z,16Z)/20:0/20:5(5Z,8Z,11Z,14Z,17Z)) + Coenzyme A; catalyst: Diacylglycerol O-acyltransferase